Zeatin biosynthesis in Enterococcus faecalis TX0630
Subsystem of AGORA2 Enterococcus faecalis TX0630, a genome-scale metabolic model of Enterococcus faecalis TX0630, version 2.01. It holds 3 reactions and 3 genes.

- ATP + Dimethylallyl diphosphate + H+ <-> Isopentenyladenosine-5-triphosphate + Diphosphate in the cytosol. 2-Isopentenyl-diphosphate:ATP delta2-isopentenyltransferase, encoded by WP_002387594.1 or HMPREF9511_RS19995.
- O-Acetyl-L-serine + trans-Zeatin <-> Acetate + H+ + Lupinate in the cytosol. O-Acetyl-L-serine acetate-lyase (adding N6-substituted adenine), encoded by WP_002363948.1.
- ADP + Dimethylallyl diphosphate + H+ <-> Isopnetenyladenosine-5-diphosphate + Diphosphate in the cytosol. 2-Isopentenyl-diphosphate:ADP delta2-isopentenyltransferase, encoded by WP_002387594.1 or HMPREF9511_RS19995.

Genes: WP_002387594.1, HMPREF9511_RS19995, WP_002363948.1